HOT1A3_Union_gapfill_model_SEED_model (wosnat/HOT1A3-model): Drug metabolism - other enzymes
Organism: an organism or community that the file does not name
13 reactions and 14 genes.
The model file names no subsystems; reactions are grouped by the subsystem or pathway that their identifiers have in BiGG, VMH, KEGG or MetaCyc, so a group may be only a fragment of its pathway.

1. inosine triphosphate pyrophosphatase, EC 3.6.1.19
   H2O + 6-Thioinosine-5'-triphosphate -> PPi + H+ + 6-Thioinosine 5'-monophosphate  (cytosol_0)
   Genes: ACZ81_RS04510 or ACZ81_RS18345

2. S adenosyl L methionine 6 thioinosine 5 monophosphate S methyltransferase, EC 2.1.1.67
   S-Adenosyl-L-methionine + 6-Thioinosine 5'-monophosphate <-> S-Adenosyl-homocysteine + H+ + 6-Methylthioinosine-5'-monophosphate  (cytosol_0)
   Genes: ACZ81_RS06970

3. S-Adenosyl-L-methionine:thiopurine S-methyltransferase, EC 2.1.1.67
   S-Adenosyl-L-methionine + Thiopurine <-> S-Adenosyl-homocysteine + H+ + Thiopurine S-methylether  (cytosol_0)
   Genes: ACZ81_RS06970

4. S adenosyl L methionine 6 thioguanosine monophosphate S methyltransferase, EC 2.1.1.67
   S-Adenosyl-L-methionine + 6-Thioguanosine monophosphate <-> S-Adenosyl-homocysteine + H+ + 6-Methylthioguanosine monophosphate  (cytosol_0)
   Genes: ACZ81_RS06970

5. 6-thioinosine 5'-monophosphate:NAD+ oxidoreductase, EC 1.1.1.205
   H2O + NAD + 6-Thioinosine 5'-monophosphate <-> NADH + H+ + 6-Thioxanthine 5'-monophosphate  (cytosol_0)
   Genes: ACZ81_RS13430 or ACZ81_RS06555 or ACZ81_RS16800

6. 6 thioxanthine 5 monophosphate L glutamine amido ligase AMP forming, EC 6.3.5.2
   H2O + ATP + L-Glutamine + 6-Thioxanthine 5'-monophosphate -> PPi + AMP + L-Glutamate + 3 H+ + 6-Thioguanosine monophosphate  (cytosol_0)
   Genes: ACZ81_RS13425

7. capecitabine hydrolase, EC 3.1.1.1
   H2O + Capecitabine -> CO2 + 5'-Deoxy-5-fluorocytidine + 1-Pentanol  (cytosol_0)
   Genes: ACZ81_RS00530

8. 5'-deoxy-5-fluorocytidine aminohydrolase, EC 3.5.4.5
   H2O + H+ + 5'-Deoxy-5-fluorocytidine <-> NH3 + Doxifluridine  (cytosol_0)
   Genes: ACZ81_RS09645

9. rxn12028, EC 3.1.1.1
   H2O + Irinotecan <-> H+ + SN-38 + 1,4'-Bipiperidine-1'-carboxylic acid  (cytosol_0)
   Genes: ACZ81_RS00530

10. rxn12030, EC 3.1.1.1
   H2O + NPC <-> H+ + SN-38 + 4-Amino-1-piperidinecarboxylic acid  (cytosol_0)
   Genes: ACZ81_RS00530

11. ATP:5-fluorouridine 5'-phosphotransferase, EC 2.7.1.48
   ATP + 5-Fluorouridine -> ADP + 5-Fluorouridine monophosphate  (cytosol_0)
   Genes: ACZ81_RS16760

12. ATP:5-fluorodeoxyuridine 5'-phosphotransferase, EC 2.7.1.21
   ATP + Floxuridine -> ADP + 5-Fluorodeoxyuridine monophosphate  (cytosol_0)
   Genes: ACZ81_RS06090 or ACZ81_RS13960

13. 5 fluorouridine monophosphate diphosphate phospho alpha D ribosyl transferase, EC 2.4.2.10
   PRPP + 5-FU -> PPi + 5-Fluorouridine monophosphate  (cytosol_0)
   Genes: ACZ81_RS12265 or ACZ81_RS19750

Genes: ACZ81_RS06970, ACZ81_RS13425, ACZ81_RS04510, ACZ81_RS18345, ACZ81_RS00530, ACZ81_RS16760, ACZ81_RS13430, ACZ81_RS06555, ACZ81_RS16800, ACZ81_RS06090, ACZ81_RS13960, ACZ81_RS12265, ACZ81_RS19750, ACZ81_RS09645